One subsystem of Nostoc-punctiforme (paromita98/RECONSTRUCTION-OF-GENOME-SCALE-METABOLIC-MODEL), a genome-scale metabolic model of Nostoc punctiforme: 21 reactions and 3 genes.

1. L-tyrosine carboxy-lyase (tyramine-forming), EC 4.1.1.28, 4.1.1.25
   H+ + L-Tyrosine -> CO2 + Tyramine  (cytosol)
   KEGG R00736; MetaNetX MNXR104990

2. Tyramine:oxygen oxidoreductase(deaminating)(flavin-containing), EC 1.4.3.21, 1.4.3.4, 1.4.3.9
   H2O + O2 + Tyramine -> H2O2 + NH3 + 4-Hydroxyphenylacetaldehyde  (cytosol)
   Genes: NC_010628_1_6115569_6113656
   KEGG R02382; MetaNetX MNXR104996

3. 4-Hydroxyphenylacetaldehyde:NAD+ oxidoreductase, EC 1.2.1.53
   H2O + NAD + 4-Hydroxyphenylacetaldehyde <-> 2 H+ + NADH + 4-Hydroxyphenylacetate  (cytosol)
   Genes: NC_010628_1_1438391_1439881 or NC_010628_1_5750450_5749086
   MetaNetX MNXR95004

4. 3,4-Dihydroxy-L-phenylalanine carboxy-lyase, EC 4.1.1.28, 4.1.1.25
   H+ + L-Dopa -> CO2 + Dopamine  (cytosol)
   KEGG R02080; MetaNetX MNXR107302

5. 4-(2-Aminoethyl)-1,2-benzenediol:oxygen oxidoreductase(deaminating)(flavin-containing), EC 1.4.3.21, 1.4.3.4, 1.4.3.9
   H2O + O2 + Dopamine -> H2O2 + NH3 + Protocatechuatealdehyde  (cytosol)
   Genes: NC_010628_1_6115569_6113656
   KEGG R04300; MetaNetX MNXR94989

6. Tryptamine:oxygen oxidoreductase(deaminating)(flavin-containing), EC 1.4.3.22
   H2O + O2 + Tryptamine -> H2O2 + NH3 + Indoleacetaldehyde  (cytosol)
   Genes: NC_010628_1_6115569_6113656
   KEGG R02173; MetaNetX MNXR104952

7. Aminoacetone:oxygen oxidoreductase(deaminating)(flavin-containing), EC 1.4.3.21, 1.4.3.4, 1.4.3.9
   H2O + O2 + Aminoacetone -> H2O2 + NH3 + 2-Oxopropanal  (cytosol)
   Genes: NC_010628_1_6115569_6113656
   KEGG R02529; MetaNetX MNXR95149

8. 4-[(1R)-2-Amino-1-hydroxyethyl]-1,2-benzenediol:oxygen oxidoreductase(deaminating)(flavin-containing), EC 1.4.3.21, 1.4.3.4, 1.4.3.9
   H2O + O2 + Arterenol -> H2O2 + NH3 + 3,4-Dihydroxymandelaldehyde  (cytosol)
   Genes: NC_010628_1_6115569_6113656
   KEGG R02532; MetaNetX MNXR94988

9. Phenethylamine:oxygen oxidoreductase (deaminating), EC 1.4.3.21, 1.4.3.4, 1.4.3.9
   H2O + O2 + Phenethylamine -> H2O2 + NH3 + alpha-Tolualdehyde  (cytosol)
   Genes: NC_010628_1_6115569_6113656
   KEGG R02613; MetaNetX MNXR102461

10. 5-Hydroxytryptamine:oxygen oxidoreductase(deaminating)(flavin-containing), EC 1.4.3.21, 1.4.3.4, 1.4.3.9
   H2O + O2 + Serotonin -> H2O2 + NH3 + 5-Hydroxyindoleacetaldehyde  (cytosol)
   Genes: NC_010628_1_6115569_6113656
   KEGG R02908; MetaNetX MNXR95082

11. 4-[(1R)-1-Hydroxy-2-(methylamino)ethyl]-1,2-benzenediol:oxygen oxidoreductase(deaminating)(flavin-containing), EC 1.4.3.21, 1.4.3.4, 1.4.3.9
   H2O + O2 + L-Adrenaline -> H2O2 + 3,4-Dihydroxymandelaldehyde + Methanamine  (cytosol)
   Genes: NC_010628_1_6115569_6113656
   KEGG R02919; MetaNetX MNXR107825

12. N-Acetylputrescine:oxygen oxidoreductase(deaminating)(flavin-containing), EC 1.4.3.21, 1.4.3.4, 1.4.3.9
   H2O + O2 + N-Acetylputrescine -> H2O2 + NH3 + N4-Acetylaminobutanal  (cytosol)
   Genes: NC_010628_1_6115569_6113656
   KEGG R04025; MetaNetX MNXR95900

13. N-Methylhistamine:oxygen oxidoreductase (deaminating) (copper-containing), EC 1.4.3.21, 1.4.3.4, 1.4.3.9
   H2O + O2 + 3-Methylhistamine -> H2O2 + NH3 + Methylimidazoleacetaldehyde  (cytosol)
   Genes: NC_010628_1_6115569_6113656
   KEGG R04674; MetaNetX MNXR109037

14. 3-Methoxytyramine:oxygen oxidoreductase (deaminating) (copper-containing), EC 1.4.3.21, 1.4.3.4, 1.4.3.9
   H2O + O2 + 3-Methoxytyramine -> H2O2 + NH3 + 3-Methoxy-4-hydroxyphenylacetaldehyde  (cytosol)
   Genes: NC_010628_1_6115569_6113656
   KEGG R04890; MetaNetX MNXR94931

15. L-Normetanephrine:oxygen oxidoreductase (deaminating) (copper-containing), EC 1.4.3.21, 1.4.3.4, 1.4.3.9
   H2O + O2 + L-Normetanephrine -> H2O2 + NH3 + 3-Methoxy-4-hydroxyphenylglycolaldehyde  (cytosol)
   Genes: NC_010628_1_6115569_6113656
   KEGG R04893; MetaNetX MNXR109198

16. L-Metanephrine:oxygen oxidoreductase (deaminating) (flavin-containing), EC 1.4.3.21, 1.4.3.4, 1.4.3.9
   H2O + O2 + L-Metanephrine -> H2O2 + Methanamine + 3-Methoxy-4-hydroxyphenylglycolaldehyde  (cytosol)
   Genes: NC_010628_1_6115569_6113656
   KEGG R04894; MetaNetX MNXR109199

17. 3-Hydroxykynurenamine:oxygen oxidoreductase(deaminating)(flavin-containing), EC 1.4.3.21, 1.4.3.4, 1.4.3.9
   O2 + 3-Hydroxykynurenamine -> H2O2 + NH3 + Quinoline-4,8-diol  (cytosol)
   Genes: NC_010628_1_6115569_6113656
   KEGG R04907; MetaNetX MNXR94907

18. 5-Hydroxykynurenamine:oxygen oxidoreductase(deaminating)(flavin-containing), EC 1.4.3.21, 1.4.3.4, 1.4.3.9
   O2 + 5-Hydroxykynurenamine -> H2O2 + NH3 + Quinoline-4,6-diol  (cytosol)
   Genes: NC_010628_1_6115569_6113656

19. didemethylcitalopram:oxygen oxidoreductase(deaminating)(flavin-containing), EC 1.4.3.21, 1.4.3.4, 1.4.3.9
   H2O + O2 + Didemethylcitalopram -> H2O2 + NH3 + Citalopram aldehyde  (cytosol)
   Genes: NC_010628_1_6115569_6113656
   KEGG R08348; MetaNetX MNXR97217

20. Citalopram:oxygen oxidoreductase(deaminating)(flavin-containing), EC 1.4.3.21, 1.4.3.4, 1.4.3.9
   H2O + O2 + Citalopram -> H2O2 + Citalopram aldehyde + (CH3)2NH  (cytosol)
   Genes: NC_010628_1_6115569_6113656
   KEGG R08346; MetaNetX MNXR111897

21. Demethylcitalopram:oxygen oxidoreductase(deaminating)(flavin-containing), EC 1.4.3.21, 1.4.3.4, 1.4.3.9
   H2O + O2 + Demethylcitalopram -> H2O2 + Methanamine + Citalopram aldehyde  (cytosol)
   Genes: NC_010628_1_6115569_6113656
   KEGG R08347; MetaNetX MNXR111898

Subsystem: TYR-DEG-4HPAC